Pathway: RNA polymerase - Synechococcus sp. CC9902
KEGG pathway sye03020
Organism: Synechococcus sp. CC9902 (Prokaryotes > Bacteria > Cyanobacteriota > Synechococcus)
Projected from a reference pathway through KEGG orthologs, so not all of it need apply to this organism.
Class: Genetic Information Processing > Transcription

## Genes
- Syncc9902_0605: DNA-directed RNA polymerase, beta subunit [K03043; EC 2.7.7.6]
- Syncc9902_0606: DNA-directed RNA polymerase [K03046; EC 2.7.7.6]
- Syncc9902_0607: DNA-directed RNA polymerase [K03046; EC 2.7.7.6]
- Syncc9902_1978: DNA-directed RNA polymerase, alpha subunit [K03040; EC 2.7.7.6]
- Syncc9902_0519: putative DNA-directed RNA polymerase (omega chain) [K03060; EC 2.7.7.6]
